Cardiolipin Biosynthesis CL(20:4(5Z,8Z,11Z,14Z)/18:0/20:5(5Z,8Z,11Z,14Z,17Z)/20:2(11Z,14Z)) (SMP0318981)

Organism: Mus musculus
Category: Metabolite Pathway / Metabolic

Summary
Cardiolipin (CL) is an important component of the inner mitochondrial membrane where it constitutes about 20% of the total lipid composition. It is essential for the optimal function of numerous enzymes that are involved in mitochondrial energy metabolism (Wikipedia). Cardiolipin biosynthesis occurs mainly in the mitochondria, but there also exists an alternative synthesis route for CDP-diacylglycerol that takes place in the endoplasmic reticulum. This second route may supplement this pathway. All membrane-localized enzymes are coloured dark green in the image. First, dihydroxyacetone phosphate (or glycerone phosphate) from glycolysis is used by the cytosolic enzyme glycerol-3-phosphate dehydrogenase [NAD(+)] to synthesize sn-glycerol 3-phosphate. Second, the mitochondrial outer membrane enzyme glycerol-3-phosphate acyltransferase esterifies an acyl-group to the sn-1 position of sn-glycerol 3-phosphate to form 1-acyl-sn-glycerol 3-phosphate (lysophosphatidic acid or LPA). Third, the enzyme 1-acyl-sn-glycerol-3-phosphate acyltransferase converts LPA into phosphatidic acid (PA or 1,2-diacyl-sn-glycerol 3-phosphate) by esterifying an acyl-group to the sn-2 position of the glycerol backbone. PA is then transferred to the inner mitochondrial membrane to continue cardiolipin synthesis. Fourth, magnesium-dependent phosphatidate cytidylyltransferase catalyzes the conversion of PA into CDP-diacylglycerol. Fifth, CDP-diacylglycerol--glycerol-3-phosphate 3-phosphatidyltransferase synthesizes phosphatidylglycerophosphate (PGP). Sixth, phosphatidylglycerophosphatase and protein-tyrosine phosphatase dephosphorylates PGP to form phosphatidylglycerol (PG). Last, cardiolipin synthase catalyzes the synthesis of cardiolipin by transferring a phosphatidyl group from a second CDP-diacylglycerol to PG. It requires a divalent metal cation cofactor.

Reactions among these elements
1. Dihydroxyacetone phosphate + NADH => Glycerol 3-phosphate + NAD; catalyst: Glycerol-3-phosphate dehydrogenase [NAD(+)], cytoplasmic (Gpd1)
2. Arachidonyl-CoA + Glycerol 3-phosphate => Coenzyme A + LysoPA(20:4(5Z,8Z,11Z,14Z)/0:0); catalyst: Glycerol-3-phosphate acyltransferase (Gpam)
3. LysoPA(20:4(5Z,8Z,11Z,14Z)/0:0) + Stearoyl-CoA => PA(20:4(5Z,8Z,11Z,14Z)/18:0) + Coenzyme A; catalyst: 1-Acyl-sn-glycerol-3-phosphate acyltransferase epsilon (Agpat5)
4. Cytidine triphosphate + PA(20:4(5Z,8Z,11Z,14Z)/18:0) => Pyrophosphate + CDP-DG(20:4(5Z,8Z,11Z,14Z)/18:0); catalyst: Phosphatidate cytidylyltransferase 2 (Cds2)
5. CDP-DG(20:4(5Z,8Z,11Z,14Z)/18:0) + Glycerol 3-phosphate => PGP(20:4(5Z,8Z,11Z,14Z)/18:0) + Cytidine monophosphate; catalyst: CDP-diacylglycerol--glycerol-3-phosphate 3-phosphatidyltransferase, mitochondrial (Pgs1)

Proteins
Glycerol-3-phosphate dehydrogenase [NAD(+)], cytoplasmic (Gpd1, P13707); Glycerol-3-phosphate dehydrogenase [NAD(+)], cytoplasmic (Gpd1, Q5DTS5); 1-Acyl-sn-glycerol-3-phosphate acyltransferase epsilon (Agpat5, Q9D1E8); 1-acyl-sn-glycerol-3-phosphate acyltransferase epsilon (Agpat5, Q8CGN6); Phosphatidate cytidylyltransferase 2 (Cds2, Q99L43); Phosphatidate cytidylyltransferase 2 (Cds2, Q6NSU1); CDP-diacylglycerol--glycerol-3-phosphate 3-phosphatidyltransferase, mitochondrial (Pgs1, Q8BHF7); CDP-diacylglycerol--glycerol-3-phosphate 3-phosphatidyltransferase, mitochondrial (Pgs1, Q8R4R7); Phosphatidylglycerophosphatase and protein-tyrosine phosphatase 1 (Ptpmt1, Q66GT5); Phosphatidylglycerophosphatase and protein-tyrosine phosphatase 1 (Ptpmt1, Q9D622); Glycerol-3-phosphate acyltransferase; Cardiolipin synthase

Genes in the diagram
Gpam, Crls1

Metabolites
Arachidonyl-CoA; CDP-DG(20:4(5Z,8Z,11Z,14Z)/18:0); Coenzyme A; Cytidine monophosphate; Cytidine triphosphate; Dihydroxyacetone phosphate; Glycerol 3-phosphate; Hydrogen Ion; LysoPA(20:4(5Z,8Z,11Z,14Z)/0:0); NAD; NADH; PA(20:4(5Z,8Z,11Z,14Z)/18:0); PG(16:0/16:0); PGP(20:4(5Z,8Z,11Z,14Z)/18:0); Phosphate; Pyrophosphate; Stearoyl-CoA; Water

References
PMID 3027100, PMID 3755721, PMID 3015943, PMID 1721057, PMID 16682971, PMID 16141072